One subsystem of BtaSBML2964 (kaist-sbml/BtaSBML2964), a genome-scale metabolic model of Homo sapiens: 131 reactions and 7 genes.

1. Acetyl-CoA:carnitine O-acetyltransferase, EC 2.3.1.7
   CoA + O-acetylcarnitine <=> acetyl-CoA + L-carnitine  (endoplasmic reticulum)
   Genes: CRAT
   Evidence: PMID 14598172, 2351134, 6361812, 8132483

2. MAR02778
   L-carnitine [cytosol] + O-acetylcarnitine [endoplasmic reticulum] <=> L-carnitine [endoplasmic reticulum] + O-acetylcarnitine [cytosol]
   Genes: SLC22A5
   Evidence: PMID 14598172, 18406340, 6361812, 8132483, 1735445, 1988962, 2351134, 2355017, 7892212

3. MAR02783
   L-carnitine [cytosol] + malonyl-carnitin [endoplasmic reticulum] <=> L-carnitine [endoplasmic reticulum] + malonyl-carnitin [cytosol]
   Genes: SLC25A29 or SLC25A20
   Evidence: PMID 14598172, 18406340, 6361812, 8132483, 1735445, 1988962, 2351134, 2355017, 7892212

4. palmitoyl-CoA:L-carnitine O-palmitoyltransferase, EC 2.3.1.7
   CoA + malonyl-carnitin <=> L-carnitine + malonyl-CoA  (endoplasmic reticulum)
   Genes: CRAT
   Evidence: PMID 1735445, 1988962, 2355017, 6361812, 7892212

5. MAR02787
   dodecanoylcarnitine [endoplasmic reticulum] + L-carnitine [cytosol] <=> dodecanoylcarnitine [cytosol] + L-carnitine [endoplasmic reticulum]
   Genes: SLC22A5

6. MAR02788, EC 2.3.1.7
   CoA + dodecanoylcarnitine <=> lauroyl-CoA + L-carnitine  (endoplasmic reticulum)
   Genes: CRAT

7. MAR02789
   L-carnitine [cytosol] + tridecanoylcarnitine [endoplasmic reticulum] <=> L-carnitine [endoplasmic reticulum] + tridecanoylcarnitine [cytosol]
   Genes: SLC22A5

8. MAR02790, EC 2.3.1.7
   CoA + tridecanoylcarnitine <=> L-carnitine + tridecanoyl-CoA  (endoplasmic reticulum)
   Genes: CRAT

9. MAR02791
   L-carnitine [cytosol] + tetradecanoylcarnitine [endoplasmic reticulum] <=> L-carnitine [endoplasmic reticulum] + tetradecanoylcarnitine [cytosol]
   Genes: SLC22A5

10. MAR02792, EC 2.3.1.7
   CoA + tetradecanoylcarnitine <=> L-carnitine + myristoyl-CoA  (endoplasmic reticulum)
   Genes: CRAT

11. MAR02793
   L-carnitine [cytosol] + tetradecenoylcarnitine(5) [endoplasmic reticulum] <=> L-carnitine [endoplasmic reticulum] + tetradecenoylcarnitine(5) [cytosol]
   Genes: SLC22A5

12. MAR02794, EC 2.3.1.7
   (9E)-tetradecenoyl-CoA + L-carnitine <=> CoA + tetradecenoylcarnitine(5)  (endoplasmic reticulum)
   Genes: CRAT

13. MAR02795
   L-carnitine [cytosol] + tetradecenoylcarnitine(7) [endoplasmic reticulum] <=> L-carnitine [endoplasmic reticulum] + tetradecenoylcarnitine(7) [cytosol]
   Genes: SLC22A5

14. MAR02796, EC 2.3.1.7
   (7Z)-tetradecenoyl-CoA + L-carnitine <=> CoA + tetradecenoylcarnitine(7)  (endoplasmic reticulum)
   Genes: CRAT

15. MAR02797
   L-carnitine [cytosol] + tetradecenoylcarnitine(9) [endoplasmic reticulum] <=> L-carnitine [endoplasmic reticulum] + tetradecenoylcarnitine(9) [cytosol]
   Genes: SLC22A5

16. MAR02798, EC 2.3.1.7
   5-tetradecenoyl-CoA + L-carnitine <=> CoA + tetradecenoylcarnitine(9)  (endoplasmic reticulum)
   Genes: CRAT

17. MAR02799
   L-carnitine [cytosol] + pentadecanoylcarnitine [endoplasmic reticulum] <=> L-carnitine [endoplasmic reticulum] + pentadecanoylcarnitine [cytosol]
   Genes: SLC22A5

18. MAR02800, EC 2.3.1.7
   CoA + pentadecanoylcarnitine <=> L-carnitine + pentadecanoyl-CoA  (endoplasmic reticulum)
   Genes: CRAT

19. MAR02801
   L-carnitine [cytosol] + L-palmitoylcarnitine [endoplasmic reticulum] <=> L-carnitine [endoplasmic reticulum] + L-palmitoylcarnitine [cytosol]
   Genes: SLC22A5
   Evidence: PMID 14598172, 18406340, 6361812, 8132483, 1735445, 1988962, 2351134, 2355017, 7892212, 9399886

20. palmitoyl-CoA:L-carnitine O-palmitoyltransferase, EC 2.3.1.7
   CoA + L-palmitoylcarnitine <=> L-carnitine + palmitoyl-CoA  (endoplasmic reticulum)
   Genes: CRAT
   Evidence: PMID 1735445, 1988962, 2355017, 6361812, 7892212, 7711730

21. MAR02805
   hexadecenoylcarnitine(9) [endoplasmic reticulum] + L-carnitine [cytosol] <=> hexadecenoylcarnitine(9) [cytosol] + L-carnitine [endoplasmic reticulum]
   Genes: SLC22A5

22. MAR02806, EC 2.3.1.7
   7-hexadecenoyl-CoA + L-carnitine <=> CoA + hexadecenoylcarnitine(9)  (endoplasmic reticulum)
   Genes: CRAT

23. MAR02807
   L-carnitine [cytosol] + palmitoleoyl-carnitine [endoplasmic reticulum] <=> L-carnitine [endoplasmic reticulum] + palmitoleoyl-carnitine [cytosol]
   Genes: SLC22A5
   Evidence: PMID 14598172, 18406340, 6361812, 8132483, 1735445, 1988962, 2351134, 2355017, 7892212

24. palmitoyl-CoA:L-carnitine O-palmitoyltransferase, EC 2.3.1.7
   CoA + palmitoleoyl-carnitine <=> L-carnitine + palmitoleoyl-CoA  (endoplasmic reticulum)
   Genes: CRAT
   Evidence: PMID 1735445, 1988962, 2355017, 6361812, 7892212

25. MAR02811
   heptadecanoylcarnitine [endoplasmic reticulum] + L-carnitine [cytosol] <=> heptadecanoylcarnitine [cytosol] + L-carnitine [endoplasmic reticulum]
   Genes: SLC22A5

26. MAR02812, EC 2.3.1.7
   CoA + heptadecanoylcarnitine <=> heptadecanoyl-CoA + L-carnitine  (endoplasmic reticulum)
   Genes: CRAT

27. MAR02813
   heptadecenoylcarnitine(7) [endoplasmic reticulum] + L-carnitine [cytosol] <=> heptadecenoylcarnitine(7) [cytosol] + L-carnitine [endoplasmic reticulum]
   Genes: SLC22A5

28. MAR02814, EC 2.3.1.7
   (10Z)-heptadecenoyl-CoA + L-carnitine <=> CoA + heptadecenoylcarnitine(7)  (endoplasmic reticulum)
   Genes: CRAT

29. MAR02815
   heptadecenoylcarnitine(8) [endoplasmic reticulum] + L-carnitine [cytosol] <=> heptadecenoylcarnitine(8) [cytosol] + L-carnitine [endoplasmic reticulum]
   Genes: SLC22A5

30. MAR02816, EC 2.3.1.7
   9-heptadecenoyl-CoA + L-carnitine <=> CoA + heptadecenoylcarnitine(8)  (endoplasmic reticulum)
   Genes: CRAT

31. MAR02817
   L-carnitine [cytosol] + stearoylcarnitine [endoplasmic reticulum] <=> L-carnitine [endoplasmic reticulum] + stearoylcarnitine [cytosol]
   Genes: SLC22A5

32. MAR02819, EC 2.3.1.7
   CoA + stearoylcarnitine <=> L-carnitine + stearoyl-CoA  (endoplasmic reticulum)
   Genes: CRAT

33. MAR02821
   L-carnitine [cytosol] + octadecenoylcarnitine(5) [endoplasmic reticulum] <=> L-carnitine [endoplasmic reticulum] + octadecenoylcarnitine(5) [cytosol]
   Genes: SLC22A5

34. MAR02822, EC 2.3.1.7
   (13Z)-octadecenoyl-CoA + L-carnitine <=> CoA + octadecenoylcarnitine(5)  (endoplasmic reticulum)
   Genes: CRAT

35. MAR02823
   L-carnitine [cytosol] + octadecenoylcarnitine(7) [endoplasmic reticulum] <=> L-carnitine [endoplasmic reticulum] + octadecenoylcarnitine(7) [cytosol]
   Genes: SLC22A5

36. MAR02824, EC 2.3.1.7
   CoA + octadecenoylcarnitine(7) <=> cis-vaccenoyl-CoA + L-carnitine  (endoplasmic reticulum)
   Genes: CRAT

37. MAR02825
   L-carnitine [endoplasmic reticulum] + L-oleoylcarnitine [cytosol] => L-carnitine [cytosol] + L-oleoylcarnitine [endoplasmic reticulum]
   Genes: SLC22A5
   Evidence: PMID 14598172, 18406340, 6361812, 8132483, 1735445, 1988962, 2351134, 2355017, 7892212

38. MAR02831
   L-carnitine [cytosol] + octadecenoylcarnitine(11) [endoplasmic reticulum] <=> L-carnitine [endoplasmic reticulum] + octadecenoylcarnitine(11) [cytosol]
   Genes: SLC22A5

39. MAR02827, EC 2.3.1.7
   CoA + L-oleoylcarnitine <=> L-carnitine + oleoyl-CoA  (endoplasmic reticulum)
   Genes: CRAT
   Evidence: PMID 1735445, 1988962, 2355017, 6361812, 7892212

40. MAR02829
   (9E)-octadecenoylcarnitine [cytosol] + L-carnitine [endoplasmic reticulum] => (9E)-octadecenoylcarnitine [endoplasmic reticulum] + L-carnitine [cytosol]
   Genes: SLC22A5

41. MAR02830, EC 2.3.1.7
   (9E)-octadecenoylcarnitine + CoA => (9E)-octadecenoyl-CoA + L-carnitine  (endoplasmic reticulum)
   Genes: CRAT

42. MAR02832, EC 2.3.1.7
   (7Z)-octadecenoyl-CoA + L-carnitine <=> CoA + octadecenoylcarnitine(11)  (endoplasmic reticulum)
   Genes: CRAT

43. MAR02833
   (6Z,9Z)-octadecadienoylcarnitine [cytosol] + L-carnitine [endoplasmic reticulum] => (6Z,9Z)-octadecadienoylcarnitine [endoplasmic reticulum] + L-carnitine [cytosol]
   Genes: SLC22A5

44. MAR02834, EC 2.3.1.7
   (6Z,9Z)-octadecadienoylcarnitine + CoA => (6Z,9Z)-octadecadienoyl-CoA + L-carnitine  (endoplasmic reticulum)
   Genes: CRAT

45. MAR02835
   L-carnitine [cytosol] + nonadecanoylcarnitine [endoplasmic reticulum] <=> L-carnitine [endoplasmic reticulum] + nonadecanoylcarnitine [cytosol]
   Genes: SLC22A5

46. MAR02836, EC 2.3.1.7
   CoA + nonadecanoylcarnitine <=> L-carnitine + nonadecanoyl-CoA  (endoplasmic reticulum)
   Genes: CRAT

47. MAR02837
   eicosanoylcarnitine [endoplasmic reticulum] + L-carnitine [cytosol] <=> eicosanoylcarnitine [cytosol] + L-carnitine [endoplasmic reticulum]
   Genes: SLC22A5

48. MAR02838, EC 2.3.1.7
   CoA + eicosanoylcarnitine <=> eicosanoyl-CoA + L-carnitine  (endoplasmic reticulum)
   Genes: CRAT

49. MAR02839
   eicosenoylcarnitine(9) [endoplasmic reticulum] + L-carnitine [cytosol] <=> eicosenoylcarnitine(9) [cytosol] + L-carnitine [endoplasmic reticulum]
   Genes: SLC22A5

50. MAR02840, EC 2.3.1.7
   (11Z)-eicosenoyl-CoA + L-carnitine <=> CoA + eicosenoylcarnitine(9)  (endoplasmic reticulum)
   Genes: CRAT

51. MAR02841
   eicosenoylcarnitine(11) [endoplasmic reticulum] + L-carnitine [cytosol] <=> eicosenoylcarnitine(11) [cytosol] + L-carnitine [endoplasmic reticulum]
   Genes: SLC22A5

52. MAR02842, EC 2.3.1.7
   9-eicosenoyl-CoA + L-carnitine <=> CoA + eicosenoylcarnitine(11)  (endoplasmic reticulum)
   Genes: CRAT

53. MAR02843
   eicosenoylcarnitine(7) [endoplasmic reticulum] + L-carnitine [cytosol] <=> eicosenoylcarnitine(7) [cytosol] + L-carnitine [endoplasmic reticulum]
   Genes: SLC22A5

54. MAR02844, EC 2.3.1.7
   (13Z)-eicosenoyl-CoA + L-carnitine <=> CoA + eicosenoylcarnitine(7)  (endoplasmic reticulum)
   Genes: CRAT

55. MAR02845
   (8Z,11Z)-eicosadienoylcarnitine [cytosol] + L-carnitine [endoplasmic reticulum] <=> (8Z,11Z)-eicosadienoylcarnitine [endoplasmic reticulum] + L-carnitine [cytosol]
   Genes: SLC22A5

56. MAR02846, EC 2.3.1.7
   (8Z,11Z)-eicosadienoyl-CoA + L-carnitine <=> (8Z,11Z)-eicosadienoylcarnitine + CoA  (endoplasmic reticulum)
   Genes: CRAT

57. MAR02847
   (5Z,8Z,11Z)-eicosatrienoylcarnitine [cytosol] + L-carnitine [endoplasmic reticulum] <=> (5Z,8Z,11Z)-eicosatrienoylcarnitine [endoplasmic reticulum] + L-carnitine [cytosol]
   Genes: SLC22A5

58. MAR02848, EC 2.3.1.7
   (5Z,8Z,11Z)-eicosatrienoyl-CoA + L-carnitine <=> (5Z,8Z,11Z)-eicosatrienoylcarnitine + CoA  (endoplasmic reticulum)
   Genes: CRAT

59. MAR02849
   heneicosanoylcarnitine [endoplasmic reticulum] + L-carnitine [cytosol] <=> heneicosanoylcarnitine [cytosol] + L-carnitine [endoplasmic reticulum]
   Genes: SLC22A5

60. MAR02850, EC 2.3.1.7
   CoA + heneicosanoylcarnitine <=> heneicosanoyl-CoA + L-carnitine  (endoplasmic reticulum)
   Genes: CRAT

61. MAR02851
   docosanoylcarnitine [endoplasmic reticulum] + L-carnitine [cytosol] <=> docosanoylcarnitine [cytosol] + L-carnitine [endoplasmic reticulum]
   Genes: SLC22A5

62. MAR02852, EC 2.3.1.7
   CoA + docosanoylcarnitine <=> docosanoyl-CoA + L-carnitine  (endoplasmic reticulum)
   Genes: CRAT

63. MAR02853
   docosenoylcarnitine [endoplasmic reticulum] + L-carnitine [cytosol] <=> docosenoylcarnitine [cytosol] + L-carnitine [endoplasmic reticulum]
   Genes: SLC22A5

64. MAR02854, EC 2.3.1.7
   (13Z)-docosenoyl-CoA + L-carnitine <=> CoA + docosenoylcarnitine  (endoplasmic reticulum)
   Genes: CRAT

65. MAR02855
   docosenoylcarnitine(11) [endoplasmic reticulum] + L-carnitine [cytosol] <=> docosenoylcarnitine(11) [cytosol] + L-carnitine [endoplasmic reticulum]
   Genes: SLC22A5

66. MAR02856, EC 2.3.1.7
   (11Z)-docosenoyl-CoA + L-carnitine <=> CoA + docosenoylcarnitine(11)  (endoplasmic reticulum)
   Genes: CRAT

67. MAR02857
   L-carnitine [cytosol] + octadecatrienoylcarnitine [endoplasmic reticulum] <=> L-carnitine [endoplasmic reticulum] + octadecatrienoylcarnitine [cytosol]
   Genes: SLC22A5

68. MAR02859, EC 2.3.1.7
   CoA + octadecatrienoylcarnitine <=> L-carnitine + linolenoyl-CoA  (endoplasmic reticulum)
   Genes: CRAT

69. MAR02861
   (6Z,9Z,12Z,15Z)-octadecatetraenoylcarnitine [cytosol] + L-carnitine [endoplasmic reticulum] <=> (6Z,9Z,12Z,15Z)-octadecatetraenoylcarnitine [endoplasmic reticulum] + L-carnitine [cytosol]
   Genes: SLC22A5

70. MAR02862, EC 2.3.1.7
   (6Z,9Z,12Z,15Z)-octadecatetraenoyl-CoA + L-carnitine <=> (6Z,9Z,12Z,15Z)-octadecatetraenoylcarnitine + CoA  (endoplasmic reticulum)
   Genes: CRAT

71. MAR02863
   (8Z,11Z,14Z,17Z)-eicosatetraenoylcarnitine [cytosol] + L-carnitine [endoplasmic reticulum] <=> (8Z,11Z,14Z,17Z)-eicosatetraenoylcarnitine [endoplasmic reticulum] + L-carnitine [cytosol]
   Genes: SLC22A5

72. MAR02864, EC 2.3.1.7
   (8Z,11Z,14Z,17Z)-eicosatetraenoyl-CoA + L-carnitine <=> (8Z,11Z,14Z,17Z)-eicosatetraenoylcarnitine + CoA  (endoplasmic reticulum)
   Genes: CRAT

73. MAR02865
   (5Z,8Z,11Z,14Z,17Z)-eicosapentaenoylcarnitine [cytosol] + L-carnitine [endoplasmic reticulum] <=> (5Z,8Z,11Z,14Z,17Z)-eicosapentaenoylcarnitine [endoplasmic reticulum] + L-carnitine [cytosol]
   Genes: SLC22A5

74. MAR02866, EC 2.3.1.7
   (5Z,8Z,11Z,14Z,17Z)-eicosapentaenoyl-CoA + L-carnitine <=> (5Z,8Z,11Z,14Z,17Z)-eicosapentaenoylcarnitine + CoA  (endoplasmic reticulum)
   Genes: CRAT

75. MAR02867
   (7Z,10Z,13Z,16Z,19Z)-docosapentaenoylcarnitine [cytosol] + L-carnitine [endoplasmic reticulum] <=> (7Z,10Z,13Z,16Z,19Z)-docosapentaenoylcarnitine [endoplasmic reticulum] + L-carnitine [cytosol]
   Genes: SLC22A5

76. MAR02868, EC 2.3.1.7
   (7Z,10Z,13Z,16Z,19Z)-docosapentaenoyl-CoA + L-carnitine <=> (7Z,10Z,13Z,16Z,19Z)-docosapentaenoylcarnitine + CoA  (endoplasmic reticulum)
   Genes: CRAT

77. MAR02869
   docosahexaenoylcarnitine [endoplasmic reticulum] + L-carnitine [cytosol] <=> docosahexaenoylcarnitine [cytosol] + L-carnitine [endoplasmic reticulum]
   Genes: SLC22A5

78. MAR02870, EC 2.3.1.7
   (4Z,7Z,10Z,13Z,16Z,19Z)-docosahexaenoyl-CoA + L-carnitine <=> CoA + docosahexaenoylcarnitine  (endoplasmic reticulum)
   Genes: CRAT

79. MAR02871
   (11Z,14Z,17Z)-eicosatrienoylcarnitine [cytosol] + L-carnitine [endoplasmic reticulum] <=> (11Z,14Z,17Z)-eicosatrienoylcarnitine [endoplasmic reticulum] + L-carnitine [cytosol]
   Genes: SLC22A5

80. MAR02872, EC 2.3.1.7
   (11Z,14Z,17Z)-eicosatrienoyl-CoA + L-carnitine <=> (11Z,14Z,17Z)-eicosatrienoylcarnitine + CoA  (endoplasmic reticulum)
   Genes: CRAT

81. MAR02873
   13,16,19-docosatrienoylcarnitine [cytosol] + L-carnitine [endoplasmic reticulum] <=> 13,16,19-docosatrienoylcarnitine [endoplasmic reticulum] + L-carnitine [cytosol]
   Genes: SLC22A5

82. MAR02874, EC 2.3.1.7
   13,16,19-docosatrienoyl-CoA + L-carnitine <=> 13,16,19-docosatrienoylcarnitine + CoA  (endoplasmic reticulum)
   Genes: CRAT

83. MAR02875
   10,13,16,19-docosatetraenoylcarnitine [cytosol] + L-carnitine [endoplasmic reticulum] <=> 10,13,16,19-docosatetraenoylcarnitine [endoplasmic reticulum] + L-carnitine [cytosol]
   Genes: SLC22A5

84. MAR02876, EC 2.3.1.7
   10,13,16,19-docosatetraenoyl-CoA + L-carnitine <=> 10,13,16,19-docosatetraenoylcarnitine + CoA  (endoplasmic reticulum)
   Genes: CRAT

85. MAR02878
   12,15,18,21-tetracosatetraenoylcarnitine [cytosol] + L-carnitine [endoplasmic reticulum] <=> 12,15,18,21-tetracosatetraenoylcarnitine [endoplasmic reticulum] + L-carnitine [cytosol]
   Genes: SLC22A5

86. MAR02879, EC 2.3.1.7
   12,15,18,21-tetracosatetraenoyl-CoA + L-carnitine <=> 12,15,18,21-tetracosatetraenoylcarnitine + CoA  (endoplasmic reticulum)
   Genes: CRAT

87. MAR02880
   L-carnitine [cytosol] + linoleic-carnitine [endoplasmic reticulum] <=> L-carnitine [endoplasmic reticulum] + linoleic-carnitine [cytosol]
   Genes: SLC22A5

88. palmitoyl-CoA:L-carnitine O-palmitoyltransferase, EC 2.3.1.7
   CoA + linoleic-carnitine <=> L-carnitine + linoleoyl-CoA  (endoplasmic reticulum)
   Genes: CRAT

89. MAR02884
   gamma-linolenoylcarnitine [endoplasmic reticulum] + L-carnitine [cytosol] <=> gamma-linolenoylcarnitine [cytosol] + L-carnitine [endoplasmic reticulum]
   Genes: SLC22A5

90. MAR02886, EC 2.3.1.7
   CoA + gamma-linolenoylcarnitine <=> gamma-linolenoyl-CoA + L-carnitine  (endoplasmic reticulum)
   Genes: CRAT

91. MAR02888
   eicosatrienoylcarnitine [endoplasmic reticulum] + L-carnitine [cytosol] <=> eicosatrienoylcarnitine [cytosol] + L-carnitine [endoplasmic reticulum]
   Genes: SLC22A5

92. MAR02890, EC 2.3.1.7
   CoA + eicosatrienoylcarnitine <=> dihomo-gamma-linolenoyl-CoA + L-carnitine  (endoplasmic reticulum)
   Genes: CRAT

93. MAR02892
   arachidonyl-carnitine [endoplasmic reticulum] + L-carnitine [cytosol] <=> arachidonyl-carnitine [cytosol] + L-carnitine [endoplasmic reticulum]
   Genes: SLC22A5

94. palmitoyl-CoA:L-carnitine O-palmitoyltransferase, EC 2.3.1.7
   arachidonyl-carnitine + CoA <=> arachidonyl-CoA + L-carnitine  (endoplasmic reticulum)
   Genes: CRAT

95. MAR02896
   L-carnitine [cytosol] + ocosatetraenoylcarnitine [endoplasmic reticulum] <=> L-carnitine [endoplasmic reticulum] + ocosatetraenoylcarnitine [cytosol]
   Genes: SLC22A5

96. MAR02897, EC 2.3.1.7
   (7Z,10Z,13Z,16Z)-docosatetraenoyl-CoA + L-carnitine <=> CoA + ocosatetraenoylcarnitine  (endoplasmic reticulum)
   Genes: CRAT

97. MAR02898
   (4Z,7Z,10Z,13Z,16Z)-docosapentaenoylcarnitine [cytosol] + L-carnitine [endoplasmic reticulum] <=> (4Z,7Z,10Z,13Z,16Z)-docosapentaenoylcarnitine [endoplasmic reticulum] + L-carnitine [cytosol]
   Genes: SLC22A5

98. MAR02899, EC 2.3.1.7
   (4Z,7Z,10Z,13Z,16Z)-docosapentaenoyl-CoA + L-carnitine <=> (4Z,7Z,10Z,13Z,16Z)-docosapentaenoylcarnitine + CoA  (endoplasmic reticulum)
   Genes: CRAT

99. MAR02900
   eicosadienoylcarnitine [endoplasmic reticulum] + L-carnitine [cytosol] <=> eicosadienoylcarnitine [cytosol] + L-carnitine [endoplasmic reticulum]
   Genes: SLC22A5

100. MAR02901, EC 2.3.1.7
   (11Z,14Z)-eicosadienoyl-CoA + L-carnitine <=> CoA + eicosadienoylcarnitine  (endoplasmic reticulum)
   Genes: CRAT

101. MAR02902
   (13Z,16Z)-docosadienoylcarnitine [cytosol] + L-carnitine [endoplasmic reticulum] <=> (13Z,16Z)-docosadienoylcarnitine [endoplasmic reticulum] + L-carnitine [cytosol]
   Genes: SLC22A5

102. MAR02903, EC 2.3.1.7
   (13Z,16Z)-docosadienoyl-CoA + L-carnitine <=> (13Z,16Z)-docosadienoylcarnitine + CoA + H+  (endoplasmic reticulum)
   Genes: CRAT

103. MAR02904
   10,13,16-docosatrienoylcarnitine [cytosol] + L-carnitine [endoplasmic reticulum] <=> 10,13,16-docosatrienoylcarnitine [endoplasmic reticulum] + L-carnitine [cytosol]
   Genes: SLC22A5

104. MAR02905, EC 2.3.1.7
   10,13,16-docosatrienoyl-CoA + L-carnitine <=> 10,13,16-docosatrienoylcarnitine + CoA  (endoplasmic reticulum)
   Genes: CRAT

105. MAR02906, EC 2.3.1.21
   CoA + tricosanoylcarnitine <=> L-carnitine + tricosanoyl-CoA  (cytosol)
   Genes: CPT1A or CPT1B or CPT1C

106. MAR02907
   L-carnitine [cytosol] + tricosanoylcarnitine [endoplasmic reticulum] <=> L-carnitine [endoplasmic reticulum] + tricosanoylcarnitine [cytosol]
   Genes: SLC22A5

107. MAR02908, EC 2.3.1.7
   CoA + tricosanoylcarnitine <=> L-carnitine + tricosanoyl-CoA  (endoplasmic reticulum)
   Genes: CRAT

108. MAR02910
   L-carnitine [cytosol] + tetracosanoylcarnitine [endoplasmic reticulum] <=> L-carnitine [endoplasmic reticulum] + tetracosanoylcarnitine [cytosol]
   Genes: SLC22A5

109. MAR02911, EC 2.3.1.7
   CoA + tetracosanoylcarnitine <=> L-carnitine + tetracosanoyl-CoA  (endoplasmic reticulum)
   Genes: CRAT

110. MAR02913
   (15Z)-tetracosenoylcarnitine [cytosol] + L-carnitine [endoplasmic reticulum] <=> (15Z)-tetracosenoylcarnitine [endoplasmic reticulum] + L-carnitine [cytosol]
   Genes: SLC22A5

111. MAR02914, EC 2.3.1.7
   (15Z)-tetracosenoyl-CoA + L-carnitine <=> (15Z)-tetracosenoylcarnitine + CoA  (endoplasmic reticulum)
   Genes: CRAT

112. MAR02909, EC 2.3.1.21
   CoA + tetracosanoylcarnitine <=> L-carnitine + tetracosanoyl-CoA  (cytosol)
   Genes: CPT1A or CPT1B or CPT1C

113. MAR02912, EC 2.3.1.21
   (15Z)-tetracosenoyl-CoA + L-carnitine <=> (15Z)-tetracosenoylcarnitine + CoA  (cytosol)
   Genes: CPT1A or CPT1B or CPT1C

114. MAR02915, EC 2.3.1.21
   CoA + hexacosanoylcarnitine <=> hexacosanoyl-CoA + L-carnitine  (cytosol)
   Genes: CPT1A or CPT1B or CPT1C

115. MAR02916
   hexacosanoylcarnitine [endoplasmic reticulum] + L-carnitine [cytosol] <=> hexacosanoylcarnitine [cytosol] + L-carnitine [endoplasmic reticulum]
   Genes: SLC22A5

116. MAR02917, EC 2.3.1.7
   CoA + hexacosanoylcarnitine <=> hexacosanoyl-CoA + L-carnitine  (endoplasmic reticulum)
   Genes: CRAT

117. MAR02919
   hexacosenoylcarnitine [endoplasmic reticulum] + L-carnitine [cytosol] <=> hexacosenoylcarnitine [cytosol] + L-carnitine [endoplasmic reticulum]
   Genes: SLC22A5

118. MAR02918, EC 2.3.1.21
   CoA + hexacosenoylcarnitine <=> hexacosenoyl-CoA + L-carnitine  (cytosol)
   Genes: CPT1A or CPT1B or CPT1C

119. MAR02921, EC 2.3.1.21
   (9Z,12Z,15Z,18Z,21Z)-tetracosapentaenoyl-CoA + L-carnitine <=> (9Z,12Z,15Z,18Z,21Z)-tetracosapentaenoylcarnitine + CoA  (cytosol)
   Genes: CPT1A or CPT1B or CPT1C

120. MAR02922
   (9Z,12Z,15Z,18Z,21Z)-tetracosapentaenoylcarnitine [cytosol] + L-carnitine [endoplasmic reticulum] <=> (9Z,12Z,15Z,18Z,21Z)-tetracosapentaenoylcarnitine [endoplasmic reticulum] + L-carnitine [cytosol]
   Genes: SLC22A5

121. MAR02923, EC 2.3.1.7
   (9Z,12Z,15Z,18Z,21Z)-tetracosapentaenoyl-CoA + L-carnitine <=> (9Z,12Z,15Z,18Z,21Z)-tetracosapentaenoylcarnitine + CoA  (endoplasmic reticulum)
   Genes: CRAT

122. MAR02924, EC 2.3.1.21
   (9Z,12Z,15Z,18Z)-tetracosatetraenoyl-CoA + L-carnitine <=> (9Z,12Z,15Z,18Z)-tetracosatetraenoylcarnitine + CoA  (cytosol)
   Genes: CPT1A or CPT1B or CPT1C

123. MAR02925
   (9Z,12Z,15Z,18Z)-tetracosatetraenoylcarnitine [cytosol] + L-carnitine [endoplasmic reticulum] <=> (9Z,12Z,15Z,18Z)-tetracosatetraenoylcarnitine [endoplasmic reticulum] + L-carnitine [cytosol]
   Genes: SLC22A5

124. MAR02926, EC 2.3.1.7
   (9Z,12Z,15Z,18Z)-tetracosatetraenoyl-CoA + L-carnitine <=> (9Z,12Z,15Z,18Z)-tetracosatetraenoylcarnitine + CoA  (endoplasmic reticulum)
   Genes: CRAT

125. MAR02927, EC 2.3.1.21
   (6Z,9Z,12Z,15Z,18Z)-tetracosapentaenoyl-CoA + L-carnitine <=> (6Z,9Z,12Z,15Z,18Z)-tetracosapentaenoylcarnitine + CoA  (cytosol)
   Genes: CPT1A or CPT1B or CPT1C

126. MAR02928
   (6Z,9Z,12Z,15Z,18Z)-tetracosapentaenoylcarnitine [cytosol] + L-carnitine [endoplasmic reticulum] <=> (6Z,9Z,12Z,15Z,18Z)-tetracosapentaenoylcarnitine [endoplasmic reticulum] + L-carnitine [cytosol]
   Genes: SLC22A5

127. MAR02929, EC 2.3.1.7
   (6Z,9Z,12Z,15Z,18Z)-tetracosapentaenoyl-CoA + L-carnitine <=> (6Z,9Z,12Z,15Z,18Z)-tetracosapentaenoylcarnitine + CoA  (endoplasmic reticulum)
   Genes: CRAT

128. MAR02930, EC 2.3.1.21
   (6Z,9Z,12Z,15Z,18Z,21Z)-tetracosahexaenoyl-CoA + L-carnitine <=> (6Z,9Z,12Z,15Z,18Z,21Z)-tetracosahexaenoylcarnitine + CoA  (cytosol)
   Genes: CPT1A or CPT1B or CPT1C

129. MAR02931
   (6Z,9Z,12Z,15Z,18Z,21Z)-tetracosahexaenoylcarnitine [cytosol] + L-carnitine [endoplasmic reticulum] <=> (6Z,9Z,12Z,15Z,18Z,21Z)-tetracosahexaenoylcarnitine [endoplasmic reticulum] + L-carnitine [cytosol]
   Genes: SLC22A5

130. MAR02932, EC 2.3.1.7
   (6Z,9Z,12Z,15Z,18Z,21Z)-tetracosahexaenoyl-CoA + L-carnitine <=> (6Z,9Z,12Z,15Z,18Z,21Z)-tetracosahexaenoylcarnitine + CoA  (endoplasmic reticulum)
   Genes: CRAT

131. MAR02920, EC 2.3.1.7
   CoA + hexacosenoylcarnitine <=> hexacosenoyl-CoA + L-carnitine  (endoplasmic reticulum)
   Genes: CRAT

Subsystem: Carnitine shuttle (endoplasmic reticular)